PWY-8017-2 in an organism or community that the file does not name
Subsystem of 380_genome (pavan-kumar-s/community_modelling), a genome-scale metabolic model of an organism or community that the file does not name. It holds 12 reactions and 5 genes.

1. L-Tryptophan:2-oxoglutarate aminotransferase (rxn00483_c0), EC 2.6.1.1, 2.6.1.57, 2.6.1.27
   2-Oxoglutarate + L-Tryptophan <-> L-Glutamate + Indolepyruvate  (cytosol)
   Genes: NODE_11_50737_51885 or NODE_2_281645_282715 or NODE_7_64082_65254

2. 5-Hydroxy-L-tryptophan:2-oxoglutarate aminotransferase (rxn01947_c0), EC 2.6.1.1, 2.6.1.57, 2.6.1.27
   2-Oxoglutarate + 5-Hydroxy-L-tryptophan <-> L-Glutamate + 5-Hydroxyindolepyruvate  (cytosol)
   Genes: NODE_11_50737_51885 or NODE_2_281645_282715 or NODE_7_64082_65254

3. Indolelactate:NAD+ oxidoreductase (rxn01447_c0), EC 1.1.1.110, 1.1.1.222
   NAD + Indolelactate <-> H+ + NADH + Indolepyruvate  (cytosol)
   Genes: NODE_16_26969_26049

4. Phenyllactate:NAD+ oxidoreductase (rxn00997_c0), EC 1.1.1.110, 1.1.1.222
   NAD + PLCT <-> H+ + NADH + Phenylpyruvate  (cytosol)
   Genes: NODE_16_26969_26049

5. Phenyllactate:NADP+ oxidoreductase (rxn00998_c0), EC 1.1.1.110, 1.1.1.222
   NADP + PLCT <-> H+ + NADPH + Phenylpyruvate  (cytosol)
   Genes: NODE_16_26969_26049

6. 4-hydroxyphenyllactate:NAD+ oxidoreductase (rxn02392_c0), EC 1.1.1.110, 1.1.1.222
   NAD + HPL <-> H+ + NADH + p-hydroxyphenylpyruvate  (cytosol)
   Genes: NODE_16_26969_26049

7. (R)-3-(4-hydroxyphenyl)lactate:NAD+ 2-oxidoreductase (rxn02393_c0), EC 1.1.1.110, 1.1.1.222
   NAD + (R)-3-(4-Hydroxyphenyl)lactate <-> H+ + NADH + p-hydroxyphenylpyruvate  (cytosol)
   Genes: NODE_16_26969_26049

8. 4-Hydroxyphenyllactate:NADP+ oxidoreductase (rxn02394_c0), EC 1.1.1.110, 1.1.1.222
   NADP + HPL <-> H+ + NADPH + p-hydroxyphenylpyruvate  (cytosol)
   Genes: NODE_16_26969_26049

9. (R)-3-(4-hydroxyphenyl)lactate:NADP+ 2-oxidoreductase (rxn02395_c0), EC 1.1.1.110, 1.1.1.222
   NADP + (R)-3-(4-Hydroxyphenyl)lactate <-> H+ + NADPH + p-hydroxyphenylpyruvate  (cytosol)
   Genes: NODE_16_26969_26049

10. 3-(aryl)acrylate reductase (rxn40746_c0), EC 1.3.8.15
   (E)-Cinnamate + ETF-Reduced -> H+ + ETF-Oxidized + Phenylpropanoate  (cytosol)
   Genes: NODE_1_49846_48698

11. 3-(aryl)acrylate reductase (rxn45361_c0), EC 1.3.8.15
   ETF-Reduced + (2E)-3-(1H-indol-3-yl)prop-2-enoate -> H+ + ETF-Oxidized + 3-(1H-indol-3-yl)propanoate  (cytosol)
   Genes: NODE_1_49846_48698

12. 3-(aryl)acrylate reductase (rxn46031_c0), EC 1.3.8.15
   4-Coumarate + ETF-Reduced -> H+ + ETF-Oxidized + Phloretate  (cytosol)
   Genes: NODE_1_49846_48698